Cardiolipin Biosynthesis CL(14:0/18:2(9Z,12Z)/18:1(9Z)/18:0) (SMP0275547)

Organism: Mus musculus
Category: Metabolite Pathway / Metabolic

Description:
Cardiolipin (CL) is an important component of the inner mitochondrial membrane where it constitutes about 20% of the total lipid composition. It is essential for the optimal function of numerous enzymes that are involved in mitochondrial energy metabolism (Wikipedia). Cardiolipin biosynthesis occurs mainly in the mitochondria, but there also exists an alternative synthesis route for CDP-diacylglycerol that takes place in the endoplasmic reticulum. This second route may supplement this pathway. All membrane-localized enzymes are coloured dark green in the image. First, dihydroxyacetone phosphate (or glycerone phosphate) from glycolysis is used by the cytosolic enzyme glycerol-3-phosphate dehydrogenase [NAD(+)] to synthesize sn-glycerol 3-phosphate. Second, the mitochondrial outer membrane enzyme glycerol-3-phosphate acyltransferase esterifies an acyl-group to the sn-1 position of sn-glycerol 3-phosphate to form 1-acyl-sn-glycerol 3-phosphate (lysophosphatidic acid or LPA). Third, the enzyme 1-acyl-sn-glycerol-3-phosphate acyltransferase converts LPA into phosphatidic acid (PA or 1,2-diacyl-sn-glycerol 3-phosphate) by esterifying an acyl-group to the sn-2 position of the glycerol backbone. PA is then transferred to the inner mitochondrial membrane to continue cardiolipin synthesis. Fourth, magnesium-dependent phosphatidate cytidylyltransferase catalyzes the conversion of PA into CDP-diacylglycerol. Fifth, CDP-diacylglycerol--glycerol-3-phosphate 3-phosphatidyltransferase synthesizes phosphatidylglycerophosphate (PGP). Sixth, phosphatidylglycerophosphatase and protein-tyrosine phosphatase dephosphorylates PGP to form phosphatidylglycerol (PG). Last, cardiolipin synthase catalyzes the synthesis of cardiolipin by transferring a phosphatidyl group from a second CDP-diacylglycerol to PG. It requires a divalent metal cation cofactor.

References:
PMID 3027100, PMID 3755721, PMID 3015943, PMID 1721057, PMID 16682971, PMID 16141072